699186.6 (emmamglass/Bacterial_Pathogens_GENRE_Database): genome-scale metabolic model of Enterococcus faecalis R712
File 699186.6.sbml in the GitHub repository emmamglass/Bacterial_Pathogens_GENRE_Database.

The model has 1188 reactions, 1262 metabolites and 1123 genes. Metabolites by compartment: cytosol 1222, extracellular 40.
The model file names no subsystems; reactions are grouped by the subsystem or pathway that their identifiers have in BiGG, VMH, KEGG or MetaCyc, so a group may be only a fragment of its pathway.

Subsystems (reactions, genes):
- Reactions with no subsystem: 133, 172
- Purine metabolism: 98, 131
- Pyrimidine metabolism: 77, 85
- Fatty acid biosynthesis: 45, 19
- Exchange and demand reactions: 41, 0
- Transport: 37, 0
- Glycolysis / Gluconeogenesis: 32, 58
- Arginine and proline metabolism: 24, 40
- Ubiquinone and other terpenoid-quinone biosynthesis: 22, 18
- Cysteine and methionine metabolism: 22, 29
- Pentose phosphate pathway: 22, 40
- Aminoacyl-tRNA biosynthesis: 21, 36
- Metabolism of xenobiotics by cytochrome P450: 21, 7
- Porphyrin and chlorophyll metabolism: 20, 20
- Glycine, serine and threonine metabolism: 20, 25
- Starch and sucrose metabolism: 19, 38
- Galactose metabolism: 19, 55
- Amino sugar and nucleotide sugar metabolism: 18, 26
- Fructose and mannose metabolism: 17, 66
- Nicotinate and nicotinamide metabolism: 17, 20
- Valine, leucine and isoleucine degradation: 15, 9
- Alanine, aspartate and glutamate metabolism: 14, 21
- Phenylalanine metabolism: 14, 21
- Terpenoid backbone biosynthesis: 14, 15
- Phenylalanine, tyrosine and tryptophan biosynthesis: 14, 20
- Folate biosynthesis: 14, 12
- Pyruvate metabolism: 13, 24
- Glycerophospholipid metabolism: 13, 18
- Chlorocyclohexane and chlorobenzene degradation: 13, 9
- One carbon pool by folate: 13, 13
- Selenocompound metabolism: 11, 31
- Peptidoglycan biosynthesis: 11, 21
- Pantothenate and CoA biosynthesis: 11, 10
- Lysine biosynthesis: 10, 22
- Glycerolipid metabolism: 10, 24
- Limonene and pinene degradation: 10, 7
- Drug metabolism - other enzymes: 9, 12
- Glyoxylate and dicarboxylate metabolism: 9, 19
- Methane metabolism: 9, 11
- Pentose and glucuronate interconversions: 9, 10
- Propanoate metabolism: 8, 12
- Benzoate degradation: 8, 7
- Thiamine metabolism: 8, 8
- Vitamin B6 metabolism: 8, 5
- Fatty acid elongation: 8, 2
- Chloroalkane and chloroalkene degradation: 7, 7
- Glutathione metabolism: 7, 4
- Streptomycin biosynthesis: 6, 15
- Butanoate metabolism: 6, 7
- Riboflavin metabolism: 5, 11
- Aminobenzoate degradation: 5, 9
- Taurine and hypotaurine metabolism: 5, 7
- Tryptophan metabolism: 5, 9
- Biotin metabolism: 4, 4
- Nitrogen metabolism: 4, 17
- Toluene degradation: 4, 2
- Fluorobenzoate degradation: 4, 2
- Ascorbate and aldarate metabolism: 4, 19
- Inositol phosphate metabolism: 4, 4
- Primary bile acid biosynthesis: 4, 1
- beta-Alanine metabolism: 4, 5
- Drug metabolism - cytochrome P450: 4, 5
- Valine, leucine and isoleucine biosynthesis: 4, 4
- D-Glutamine and D-glutamate metabolism: 3, 4
- Sulfur metabolism: 3, 5
- D-Alanine metabolism: 3, 6
- Nitrotoluene degradation: 3, 2
- Cyanoamino acid metabolism: 3, 3
- Sphingolipid metabolism: 3, 4
- Citrate cycle (TCA cycle): 3, 5
- Fatty Acid Degradation: 3, 6
- Tyrosine metabolism: 3, 5
- Xylene degradation: 3, 3
- Monoterpenoid biosynthesis: 3, 1
- Phenylpropanoid biosynthesis: 2, 3
- Butirosin and neomycin biosynthesis: 2, 3
- Lipoic acid metabolism: 2, 3
- molybdenum cofactor biosynthesis: 2, 6
- Styrene degradation: 2, 6
- Carbon fixation in photosynthetic organisms: 2, 3
- Penicillin and cephalosporin biosynthesis: 2, 3
- Naphthalene degradation: 2, 4
- yersiniabactin biosynthesis: 2, 0
- peptidoglycan biosynthesis II (staphylococci): 2, 0
- glycerol degradation V: 1, 5
- citrate lyase activation: 1, 3
- enterobacterial common antigen biosynthesis: 1, 1
- Caprolactam degradation: 1, 5
- Biosynthesis of unsaturated fatty acids: 1, 6
- N-Glycan biosynthesis: 1, 2
- S-methyl-5'-thioadenosine degradation III: 1, 2
- pyruvate fermentation to acetate and lactate I: 1, 5
- beta-alanine biosynthesis II: 1, 2
- superpathway of seleno-compound metabolism: 1, 2
- Carotenoid biosynthesis: 1, 1
- C5-Branched dibasic acid metabolism: 1, 1
- Biosynthesis of ansamycins: 1, 2
- Lipopolysaccharide biosynthesis: 1, 1
- cyanate degradation: 1, 4
- base-degraded thiamine salvage: 1, 1
- Zeatin biosynthesis: 1, 1
- Insect hormone biosynthesis: 1, 1
- Histidine metabolism: 1, 1
- Carbon fixation pathways in prokaryotes: 1, 1
- lactose degradation II: 1, 2
- Retinol metabolism: 1, 3
- Glycosphingolipid biosynthesis - ganglio series: 1, 2
- superpathway of cytosolic glycolysis (plants), pyruvate dehydrogenase and TCA cycle: 1, 2
- Clavulanic acid biosynthesis: 1, 1
- superpathway of (Kdo)2-lipid A biosynthesis: 1, 1
- unsaturated, even numbered fatty acid beta-oxidation: 1, 1
- Synthesis and degradation of ketone bodies: 1, 1
- vancomycin resistance I: 1, 1
- ribose phosphorylation: 1, 1
- sulfide oxidation III (persulfide dioxygenase): 1, 1
- Ether lipid metabolism: 1, 1
- Steroid hormone biosynthesis: 1, 1
- L-phenylalanine degradation III: 1, 0
- poly(ribitol phosphate) wall teichoic acid biosynthesis I (B. subtilis): 1, 0
- L-proline biosynthesis II (from arginine): 1, 0
- rubber biosynthesis: 1, 0
- L-lysine biosynthesis I: 1, 0
- lovastatin biosynthesis: 1, 0
- hydrogen sulfide biosynthesis II (mammalian): 1, 0
- oleate biosynthesis III (cyanobacteria): 1, 0
- caffeine biosynthesis I: 1, 0
- L-tyrosine degradation III: 1, 0
- superpathway of phospholipid biosynthesis I (bacteria): 1, 0
- superpathway of coenzyme A biosynthesis III (mammals): 1, 0
- nitrogen fixation II (flavodoxin): 1, 0
- nitrite-dependent anaerobic methane oxidation: 1, 0
- hydrogen production I: 1, 0

Biomass reaction Biomass Reaction: 0.4 Protein biosynthesis + 0.15 RNA transcription + 0.05 DNA replication + 0.05 Lipid + 0.2 Cell Wall polymer + 0.2 Cofactor Pool + 20 H2O + 20 ATP => Biomass + 20 ADP + 20 Phosphate